A KEGG organism pathway
Organism: Xanthomonas sp. CPBF 426 (Prokaryotes > Bacteria > other Gammaproteobacteria > Xanthomonas)
Projected from a reference pathway through KEGG orthologs, so not all of it need apply to this organism.
Only part of this genome's gene assignments is listed here.

## Reactions
  Palmitoyl-CoA => Hexadecanoic acid. Palmitoyl-CoA + H2O <=> CoA + Hexadecanoic acid (R01274, EC 3.1.2.20). Catalysed by acyl-CoA thioesterase II: tesB (XSP_001235).

This pathway is Biosynthesis of unsaturated fatty acids - Xanthomonas sp. CPBF 426.
KEGG pathway xaz01040
Class: Metabolism > Lipid metabolism
